D-glucosaminate degradation in an organism or community that the file does not name
Subsystem of filtered-Reactions.tbl (DriesClose/Validation-PaRMMoSaHN), a genome-scale metabolic model of an organism or community that the file does not name. It holds 3 reactions and 5 genes.

reaction | equation | compartment | EC | gene rule | PMID
rxn00783_c0: 2-dehydro-3-deoxy-D-galactonate-6-phosphate D-glyceraldehyde-3-phosphate-lyase (pyruvate-forming) | 2-Dehydro-3-deoxy-D-galactonate 6-phosphate <=> Pyruvate + Glyceraldehyde3-phosphate | cytosol | 4.1.2.55, 4.1.2.14 | OCPOBL_02245 | -
rxn03884_c0: 2-dehydro-3-deoxy-D-gluconate-6-phosphate D-glyceraldehyde-3-phosphate-lyase | 2-Keto-3-deoxy-6-phosphogluconate <=> Pyruvate + Glyceraldehyde3-phosphate | cytosol | 4.1.2.55, 4.1.2.14 | OCPOBL_02245 | -
rxn15044_c0: D-4-Hydroxy-2-oxoglutarate glyoxylate-lyase | (2R)-2-hydroxy-4-oxopentanedioate <=> Pyruvate + Glyoxalate | cytosol | 4.1.1.112, 4.1.1.3, 7.2.4.2 | (OCPOBL_02505 and (OCPOBL_06160 or OCPOBL_20960 or OCPOBL_20965)) or OCPOBL_02245 | -

Genes: OCPOBL_02245, OCPOBL_02505, OCPOBL_06160, OCPOBL_20960, OCPOBL_20965